Starch and sucrose metabolism in an organism or community that the file does not name
Subsystem of SRR9275157.asm1 (Gibbons-Lab/2021_microbiome_course_data), a genome-scale metabolic model of an organism or community that the file does not name. It holds 7 reactions and 7 genes.
The model file names no subsystems; reactions are grouped by the subsystem or pathway that their identifiers have in BiGG, VMH, KEGG or MetaCyc, so a group may be only a fragment of its pathway.

1. Beta-glucosidase, EC 3.2.1.21, 3.2.1.74
   Cellobiose + H2O ⇌ 2 D-Glucose  (cytosol)
   Genes: k141_11_29

2. Maltose 6  phosphate glucosidase, EC 3.2.1.122
   H2O + Maltose 6'-phosphate ⇌ D-Glucose 6-phosphate + D-Glucose  (cytosol)

3. Beta-glucoside kinase
   ATP + Cellobiose + H2O → ADP + D-Glucose 6-phosphate + D-Glucose + H+  (cytosol)
   Genes: k141_69_38

4. Alpha glucosidase, EC 3.2.1.20
   H2O + Maltose → 2 D-Glucose  (cytosol)
   Genes: k141_128_63 or k141_128_70 or k141_69_57

5. PGMT_2
   Beta D Glucose 1 phosphate → D-Glucose 6-phosphate  (cytosol)
   Genes: k141_118_24

6. 1 4 alpha glucan branching enzyme  glyg4n   bglyg4n
   Glycogen 4 units linear glucan → Branching glycogen 4 units  (cytosol)
   Genes: k141_87_38

7. Glycogen debranching enzyme  bglyg4n   glyg4n
   Branching glycogen 4 units → Glycogen 4 units linear glucan  (cytosol)